A KEGG organism pathway
Organism: Limnohabitans sp. MORI2 (Prokaryotes > Bacteria > Betaproteobacteria > Limnohabitans)
Genes are placed on KEGG's reference pathway by orthology. The organism may not use every step.
Only part of this genome's gene assignments is listed here.

Genes:
- petA (LMORI2_21480): ubiquinol-cytochrome c reductase iron-sulfur subunit [K00411; EC 7.1.1.8]

This pathway is Efferocytosis - Limnohabitans sp. MORI2.
KEGG pathway limm04148
Class: Cellular Processes > Transport and catabolism
